Thiamine metabolism in Mitsuokella jalaludinii DSM 13811
Subsystem of AGORA 1.03 Mitsuokella jalaludinii DSM 13811, a genome-scale metabolic model of Mitsuokella jalaludinii DSM 13811. It holds 7 reactions and 11 genes.

- 5-amino-1-(5-phospho-D-ribosyl)imidazole + Water -> 4-Amino-5-hydroxymethyl-2-methylpyrimidine + glycolaldehyde + 0.5 O2 + hydrogenphosphate in the cytosol. 4-amino-5-hydroxymethyl-2-methylpyrimidine synthetase, encoded by g.241944.CDS.1437.
- 4-Amino-5-hydroxymethyl-2-methylpyrimidine + ATP -> 4-Amino-2-methyl-5-phosphomethylpyrimidine + ADP + proton in the cytosol. hydroxymethylpyrimidine kinase (ATP) (EC 2.7.1.49), encoded by g.241944.CDS.1906.
- 4-Amino-2-methyl-5-phosphomethylpyrimidine + ATP -> 2-Methyl-4-amino-5-hydroxymethylpyrimidine diphosphate + ADP in the cytosol. phosphomethylpyrimidine kinase (EC 2.7.4.7), encoded by g.241944.CDS.1906.
- 2-Methyl-4-amino-5-hydroxymethylpyrimidine diphosphate + 4-Methyl-5-(2-phosphoethyl)-thiazole + proton -> Diphosphate + Thiamin monophosphate in the cytosol. thiamine-phosphate diphosphorylase (EC 2.5.1.3), encoded by g.241944.CDS.1384 or g.241944.CDS.184.
- 4-Methyl-5-(2-hydroxyethyl)-thiazole + ATP -> 4-Methyl-5-(2-phosphoethyl)-thiazole + ADP + proton in the cytosol. hydroxyethylthiazole kinase (EC 2.7.1.50), encoded by g.241944.CDS.997.
- ATP + L-cysteine + 1-deoxy-D-xylulose 5-phosphate + L-tyrosine -> 4-Hydroxy-benzyl alcohol + 4-Methyl-5-(2-phosphoethyl)-thiazole + L-alanine + AMP + carbon dioxide + Water + proton + Diphosphate in the cytosol. thiazole phosphate synthesis, encoded by g.241944.CDS.336 and unknown gene and (g.241944.CDS.407 or g.241944.CDS.543) and unknown gene and g.241944.CDS.850 and g.241944.CDS.1408.
- ATP + Thiamin -> AMP + proton + Thiamine diphosphate in the cytosol. Thiamin Pyrophosphokinase (Ec 2.7.6.2), encoded by g.241944.CDS.1464.

Genes: g.241944.CDS.1437, g.241944.CDS.997, g.241944.CDS.1906, g.241944.CDS.336, g.241944.CDS.407, g.241944.CDS.543, g.241944.CDS.850, g.241944.CDS.1408, g.241944.CDS.1464, g.241944.CDS.1384, g.241944.CDS.184